One subsystem of IGROV1_Zielinski_2017_core (PhysiCelldFBA/dfba_sbml_models), a genome-scale metabolic model of Homo sapiens: 27 reactions and 22 genes.
The model file names no subsystems; reactions are grouped by the subsystem or pathway that their identifiers have in BiGG, VMH, KEGG or MetaCyc, so a group may be only a fragment of its pathway.

- 3-Methyl-2-oxobutanoate [cytosol] + H+ [cytosol] <-> 3-Methyl-2-oxobutanoate [mitochondrion] + H+ [mitochondrion]. 3-methyl-2-oxobutanoate mitochondrial transport via proton symport, no gene assigned.
- (S)-3-Methyl-2-oxopentanoate [cytosol] + H+ [cytosol] <-> (S)-3-Methyl-2-oxopentanoate [mitochondrion] + H+ [mitochondrion]. 3-Methyl-2-oxopentanoate mitochondrial transport via proton symport, no gene assigned.
- 4-Methyl-2-oxopentanoate [cytosol] + H+ [cytosol] <-> 4-Methyl-2-oxopentanoate [mitochondrion] + H+ [mitochondrion]. 4-methyl-2-oxopentanoate mitochondrial transport  via proton symport, no gene assigned.
- Acetoacetate [cytosol] + H+ [cytosol] <-> Acetoacetate [mitochondrion] + H+ [mitochondrion]. Acetoacetate mitochondrial transport via H+ symport, encoded by SLC16A1.
- O-Acetylcarnitine [cytosol] -> O-Acetylcarnitine [mitochondrion]. O-acetylcarnintine transport into mitochondria via diffusion, encoded by SLC25A20.
- L-Arginine [cytosol] + H+ [mitochondrion] <-> H+ [cytosol] + L-Arginine [mitochondrion]. arginine mitochondrial transport via ornithine carrier, encoded by SLC25A2 or SLC25A15.
- L-Asparagine [cytosol] <-> L-Asparagine [mitochondrion]. L-asparagine transport, mitochondrial, no gene assigned.
- L-Glutamate [cytosol] + H+ [cytosol] + L-Aspartate [mitochondrion] <-> L-Aspartate [cytosol] + L-Glutamate [mitochondrion] + H+ [mitochondrion]. aspartate-glutamate mitochondrial shuttle, encoded by SLC25A12 or SLC25A13.
- L-Glutamate [cytosol] + H+ [cytosol] <-> L-Glutamate [mitochondrion] + H+ [mitochondrion]. L-glutamate reversible transport via proton symport, mitochondrial, encoded by SLC25A12 or SLC25A13 or SLC25A22 or SLC25A18.
- ADP [cytosol] + ATP [mitochondrion] <-> ATP [cytosol] + ADP [mitochondrion]. ADP/ATP transporter, mitochondrial (EC 2.7.4.6), encoded by SLC25A4 or SLC25A5 or SLC25A6.
- CO2 [cytosol] <-> CO2 [mitochondrion]. CO2 transport (diffusion), mitochondrial, no gene assigned.
- L-Carnitine [mitochondrion] <-> L-Carnitine [cytosol]. L-carnitine transport out of mitochondria via diffusion, encoded by SLC25A20.
- Fumarate [cytosol] + Phosphate [mitochondrion] <-> Phosphate [cytosol] + Fumarate [mitochondrion]. fumarate transport, mitochondrial, encoded by SLC25A10.
- L-Glutamine [cytosol] <-> L-Glutamine [mitochondrion]. L-glutamine transport via electroneutral transporter, no gene assigned.
- Glycine [cytosol] <-> Glycine [mitochondrion]. glycine passive transport to mitochondria, no gene assigned.
- H2O [cytosol] <-> H2O [mitochondrion]. H2O transport, mitochondrial, encoded by AQP8.
- H+ [cytosol] <-> H+ [mitochondrion]. Uncoupling protein, encoded by UCP3 or UCP1 or UCP2 or UCP3 or SLC25A27 or SLC25A14 or SLC25A14.
- L-Lysine [cytosol] + H+ [mitochondrion] <-> H+ [cytosol] + L-Lysine [mitochondrion]. Lysine mitochondrial transport via ornithine carrier, encoded by SLC25A2 or SLC25A15.
- O2 [cytosol] <-> O2 [mitochondrion]. O2 transport (diffusion), no gene assigned.
- H+ [cytosol] + Ornithine [mitochondrion] <-> Ornithine [cytosol] + H+ [mitochondrion]. ornithine mitochondrial transport via proton antiport, encoded by SLC25A2 or SLC25A15.
- L-Citrulline [cytosol] + H+ [cytosol] + Ornithine [mitochondrion] <-> Ornithine [cytosol] + L-Citrulline [mitochondrion] + H+ [mitochondrion]. ornithine mitochondrial transport exchange with citruline, encoded by SLC25A15 or SLC25A2.
- phosphatidylethanolamine (homo sapiens) [cytosol] <-> phosphatidylethanolamine (homo sapiens) [mitochondrion]. phosphatidylethanolamine scramblase, no gene assigned.
- L-Proline [cytosol] <-> L-Proline [mitochondrion]. L-proline transport, mitochondrial, no gene assigned.
- ATP [cytosol] + H2O [cytosol] + phosphatidylserine (homo sapiens) [cytosol] -> ADP [cytosol] + H+ [cytosol] + Phosphate [cytosol] + phosphatidylserine (homo sapiens) [mitochondrion]. phosphatidylserine flippase, encoded by ATP8A1 or ATP10A.
- H+ [cytosol] + Pyruvate [cytosol] <-> H+ [mitochondrion] + Pyruvate [mitochondrion]. pyruvate mitochondrial transport via proton symport, encoded by SLC16A1.
- L-Malate [cytosol] + 2-Oxoglutarate [mitochondrion] <-> 2-Oxoglutarate [cytosol] + L-Malate [mitochondrion]. alpha-ketoglutarate/malate transporter, encoded by SLC25A11.
- Citrate [cytosol] + L-Malate [mitochondrion] <-> L-Malate [cytosol] + Citrate [mitochondrion]. citrate transport, mitochondrial, encoded by SLC25A1.

Genes: SLC16A1, SLC25A20, SLC25A11, SLC25A2, SLC25A15, SLC25A12, SLC25A13, SLC25A4, SLC25A5, SLC25A6, SLC25A1, SLC25A10, SLC25A22, SLC25A18, AQP8, UCP3, UCP1, UCP2, SLC25A27, SLC25A14, ATP8A1, ATP10A

Subsystem: Transport, Mitochondrial